Core_model_1_0_0_alpha (Subasree514/Flux_Simulations): reactive oxygen species degradation
Organism: an organism or community that the file does not name
3 reactions.

1. CATAL-RXN:Catalase, EC 1.11.1.6
   2 HYDROGEN-PEROXIDE → 2 H2O + OXYGEN-MOLECULE  (peroxisome)

2. SUPEROX-DISMUT-RXN:Superoxide dismutase, EC 1.15.1.1
   2 SUPER-OXIDE + 2 H+ → HYDROGEN-PEROXIDE + OXYGEN-MOLECULE  (cytoplasm)

3. SUPEROX-DISMUT-RXN:Superoxide dismutase, EC 1.15.1.1
   2 H+ + 2 SUPER-OXIDE → OXYGEN-MOLECULE + HYDROGEN-PEROXIDE  (plastid)